Xylene degradation - Streptomyces sp. JH002
KEGG pathway strj00622
Organism: Streptomyces sp. JH002 (Prokaryotes > Bacteria > Actinomycetota > Streptomyces)
Derived from the reference map by orthology, which does not show that the pathway is active here.
Class: Metabolism > Xenobiotics biodegradation and metabolism

[Reactions]
- 4-Methylbenzyl alcohol => p-Tolualdehyde. 4-Methylbenzyl alcohol + NAD+ <=> p-Tolualdehyde + NADH + H+ (R05282, EC 1.1.1.90). Catalysed by aryl-alcohol dehydrogenase: H7827_00760, H7827_06990, H7827_27770.
- 2-Methylbenzyl alcohol => 2-Methylbenzaldehyde. 2-Methylbenzyl alcohol + NAD+ <=> 2-Methylbenzaldehyde + NADH + H+ (R05348, EC 1.1.1.90). Catalysed by aryl-alcohol dehydrogenase: H7827_00760, H7827_06990, H7827_27770.
- 3-Methylbenzyl alcohol => 3-Methylbenzaldehyde. 3-Methylbenzyl alcohol + NAD+ <=> 3-Methylbenzaldehyde + NADH + H+ (R05347, EC 1.1.1.90). Catalysed by aryl-alcohol dehydrogenase: H7827_00760, H7827_06990, H7827_27770.
- 2-Hydroxy-5-methyl-cis,cis-muconate <=> 2-Oxo-5-methyl-cis-muconate (R05389, EC 5.3.2.6). Catalysed by 4-oxalocrotonate tautomerase: H7827_13980, H7827_26130.
